Mycolic acid biosynthesis - Aeromonas hydrophila AH10
KEGG pathway ahi00074
Organism: Aeromonas hydrophila AH10 (Prokaryotes > Bacteria > other Gammaproteobacteria > Aeromonas)
Genes are placed on KEGG's reference pathway by orthology. The organism may not use every step.
Class: Metabolism > Lipid metabolism

Reactions
Malonyl-CoA + Acyl-carrier protein => Malonyl-[acyl-carrier protein]. Malonyl-CoA + Acyl-carrier protein <=> CoA + Malonyl-[acyl-carrier protein] (R01626, EC 2.3.1.39). Catalysed by [acyl-carrier-protein] S-malonyltransferase: VU14_11235.
Apo-[acyl-carrier protein] => Acyl-carrier protein. CoA + Apo-[acyl-carrier protein] <=> Adenosine 3',5'-bisphosphate + Acyl-carrier protein (R01625, EC 2.7.8.7). Catalysed by enterobactin synthetase component D / holo-[acyl-carrier protein] synthase: VU14_09460.

Other genes on the map
/: holo-[acyl-carrier protein] synthase [EC:6.3.2.14 2.7.8.7]
VU14_04680: acyl carrier protein [K02078]
VU14_04685: acyl carrier protein [K02078]
VU14_11245: acyl carrier protein [K02078]
